One subsystem of EMBL GEMs Haemophilus influenzae Rd KW20, a genome-scale metabolic model of Haemophilus influenzae Rd KW20: 114 reactions and 41 genes.
The model file names no subsystems; reactions are grouped by the subsystem or pathway that their identifiers have in BiGG, VMH, KEGG or MetaCyc, so a group may be only a fragment of its pathway.

1. 2',3'-cyclic-nucleotide phosphodiesterase (UMP) (periplasm), EC 3.1.4.16
   2',3'-Cyclic UMP + H2O -> 3'-UMP + H+  (periplasm)
   Genes: NP_438741.1

2. 3'-nucleotidase (UMP) (periplasm), EC 3.1.3.6
   3'-UMP + H2O -> Phosphate + Uridine  (periplasm)
   Genes: NP_438741.1

3. 2',3'-cyclic-nucleotide phosphodiesterase (CMP) (periplasm), EC 3.1.4.16
   2',3'-Cyclic CMP + H2O -> 3'-cmp + H+  (periplasm)
   Genes: NP_438741.1

4. 3'-nucleotidase (CMP) (periplasm), EC 3.1.3.6
   3'-cmp + H2O -> Cytidine + Phosphate  (periplasm)
   Genes: NP_438741.1

5. 2',3'-cyclic-nucleotide phosphodiesterase (AMP) (periplasm), EC 3.1.4.16
   2',3'-Cyclic AMP + H2O -> 3'-AMP + H+  (periplasm)
   Genes: NP_438741.1

6. 3'-nucleotidase (AMP) (periplasm), EC 3.1.3.6
   3'-AMP + H2O -> Adenosine + Phosphate  (periplasm)
   Genes: NP_438741.1

7. 2',3'-cyclic-nucleotide phosphodiesterase (GMP) (periplasm), EC 3.1.4.16
   2',3'-Cyclic GMP + H2O -> 3'-GMP + H+  (periplasm)
   Genes: NP_438741.1

8. 3'-nucleotidase (GMP) (periplasm), EC 3.1.3.6
   3'-GMP + H2O -> Guanosine + Phosphate  (periplasm)
   Genes: NP_438741.1

9. Adenylate kinase, EC 2.7.4.3
   AMP + ATP <-> 2 ADP  (cytosol)
   Genes: NP_438513.1

10. Adentylate kinase (GTP), EC 2.7.4.4
   AMP + GTP <-> ADP + GDP  (cytosol)
   Genes: NP_438513.1

11. Adenylate cyclase, EC 4.6.1.1
   ATP -> CAMP + Diphosphate  (cytosol)
   Genes: NP_438762.1

12. 3',5'-cyclic-nucleotide phosphodiesterase, EC 3.1.4.53
   CAMP + H2O -> AMP + H+  (cytosol)
   Genes: NP_438561.1

13. Ap4A synthetase, EC 2.7.7
   2 ATP + H+ -> P1,P4-Bis(5'-adenosyl) tetraphosphate + Diphosphate  (cytosol)
   Genes: NP_439367.1

14. Ap4A hydrolase, EC 3.6.1.41
   P1,P4-Bis(5'-adenosyl) tetraphosphate + H2O -> 2 ADP + 2 H+  (cytosol)
   Genes: NP_438709.1

15. ATP amine hydrolysis (spontaneous), EC 3.5.4.18
   ATP + H+ + H2O -> ITP + Ammonium  (cytosol)
   Genes: none (spontaneous)

16. Adentylate kinase (ITP)
   AMP + ITP <-> ADP + IDP  (cytosol)
   Genes: NP_438513.1

17. Nucleoside-triphosphatase (ITP), EC 3.6.1.5
   H2O + ITP -> H+ + IDP + Phosphate  (cytosol)
   Genes: NP_439856.1

18. Nucleoside triphosphate pyrophosphorylase (itp), EC 3.6.1.8
   H2O + ITP -> H+ + IMP + Diphosphate  (cytosol)
   Genes: NP_438428.1

19. 5'-nucleotidase (IMP), EC 3.1.3.5
   H2O + IMP -> Inosine + Phosphate  (cytosol)
   Genes: NP_438861.1

20. Purine-nucleoside phosphorylase (Inosine), EC 2.4.2.15
   Inosine + Phosphate <-> Hypoxanthine + Alpha-D-Ribose 1-phosphate  (cytosol)
   Genes: NP_438676.1

21. Hypoxanthine phosphoribosyltransferase (Hypoxanthine), EC 2.4.2.8
   Hypoxanthine + 5-Phospho-alpha-D-ribose 1-diphosphate -> IMP + Diphosphate  (cytosol)
   Genes: NP_438834.1 or NP_438852.1 or NP_439311.1

22. Purine-nucleoside phosphorylase (Deoxyinosine), EC 2.4.2.4
   Deoxyinosine + Phosphate <-> 2-Deoxy-D-ribose 1-phosphate + Hypoxanthine  (cytosol)
   Genes: NP_438676.1

23. Deoxyuridine phosphorylase, EC 2.4.2.4
   Deoxyuridine + Phosphate <-> 2-Deoxy-D-ribose 1-phosphate + Uracil  (cytosol)
   Genes: NP_438676.1

24. Purine-nucleoside phosphorylase (Deoxyadenosine), EC 2.4.2.1
   Deoxyadenosine + Phosphate <-> 2-Deoxy-D-ribose 1-phosphate + Adenine  (cytosol)
   Genes: NP_438676.1

25. Purine-nucleoside phosphorylase (Deoxyguanosine), EC 2.4.2.4
   Deoxyguanosine + Phosphate <-> 2-Deoxy-D-ribose 1-phosphate + Guanine  (cytosol)
   Genes: NP_438676.1

26. Guanine phosphoribosyltransferase, EC 2.4.2.8
   Guanine + 5-Phospho-alpha-D-ribose 1-diphosphate -> GMP + Diphosphate  (cytosol)
   Genes: NP_438834.1 or NP_438852.1 or NP_439311.1

27. Guanylate kinase (GMP:ATP), EC 2.7.4.8
   ATP + GMP <-> ADP + GDP  (cytosol)
   Genes: NP_439887.1

28. 5'-nucleotidase (GMP), EC 3.1.3.5
   GMP + H2O -> Guanosine + Phosphate  (cytosol)
   Genes: NP_438375.1 or NP_438861.1

29. Purine-nucleoside phosphorylase (Guanosine), EC 2.4.2.15
   Guanosine + Phosphate <-> Guanine + Alpha-D-Ribose 1-phosphate  (cytosol)
   Genes: NP_438676.1

30. Purine-nucleoside phosphorylase (Adenosine), EC 2.4.2.1
   Adenosine + Phosphate <-> Adenine + Alpha-D-Ribose 1-phosphate  (cytosol)
   Genes: NP_438676.1

31. Adenine phosphoribosyltransferase, EC 2.4.2.8
   Adenine + 5-Phospho-alpha-D-ribose 1-diphosphate -> AMP + Diphosphate  (cytosol)
   Genes: NP_439386.1

32. Purine-nucleoside phosphorylase (Xanthosine), EC 2.4.2.1
   Phosphate + Xanthosine <-> Alpha-D-Ribose 1-phosphate + Xanthine  (cytosol)
   Genes: NP_438676.1

33. Pyrimidine-nucleoside phosphorylase (uracil), EC 2.4.2.3
   Phosphate + Uridine <-> Alpha-D-Ribose 1-phosphate + Uracil  (cytosol)
   Genes: NP_438448.2

34. Uracil phosphoribosyltransferase, EC 2.4.2.9
   5-Phospho-alpha-D-ribose 1-diphosphate + Uracil -> Diphosphate + UMP  (cytosol)
   Genes: NP_438620.1 or NP_439384.1

35. 5'-nucleotidase (UMP), EC 3.1.3.5
   H2O + UMP -> Phosphate + Uridine  (cytosol)
   Genes: NP_438375.1 or NP_438861.1

36. Uridine kinase (GTP:Uridine), EC 2.7.1.48
   GTP + Uridine -> GDP + H+ + UMP  (cytosol)
   Genes: NP_438301.1

37. UMP kinase, EC 2.7.4.4
   ATP + UMP <-> ADP + UDP  (cytosol)
   Genes: NP_439223.1 or NP_439375.2

38. Xanthine phosphoribosyltransferase, EC 2.4.2.8
   5-Phospho-alpha-D-ribose 1-diphosphate + Xanthine -> Diphosphate + Xanthosine 5'-phosphate  (cytosol)
   Genes: NP_438834.1 or NP_438852.1

39. 5'-nucleotidase (XMP), EC 3.1.3.5
   H2O + Xanthosine 5'-phosphate -> Phosphate + Xanthosine  (cytosol)
   Genes: NP_438375.1 or NP_438861.1

40. Cytidylate kinase (CMP), EC 2.7.4.25
   ATP + CMP <-> ADP + CDP  (cytosol)
   Genes: NP_439375.2

41. Nucleoside-diphosphate kinase (ATP:CDP), EC 2.7.4.6
   ATP + CDP <-> ADP + CTP  (cytosol)
   Genes: NP_438513.1 or NP_439037.1

42. Nucleoside-triphosphatase (CTP), EC 3.6.1.5
   CTP + H2O -> CDP + H+ + Phosphate  (cytosol)
   Genes: NP_439856.1

43. Ribonucleoside-diphosphate reductase (CDP), EC 1.17.4.1
   CDP + Reduced thioredoxin -> DCDP + H2O + Oxidized thioredoxin  (cytosol)
   Genes: NP_438257.1 or (NP_439801.2 and NP_439802.1) or (NP_438257.1 and NP_439801.2 and NP_439802.1) or (NP_439317.2 and NP_439801.2 and NP_439802.1)

44. Cytidylate kinase (dCMP), EC 2.7.4.25
   ATP + DCMP <-> ADP + DCDP  (cytosol)
   Genes: NP_439375.2

45. Nucleoside-diphosphate kinase (ATP:dCDP), EC 2.7.4.6
   ATP + DCDP <-> ADP + DCTP  (cytosol)
   Genes: NP_438513.1 or NP_439037.1

46. DCTP deaminase, EC 3.5.4.13
   DCTP + H+ + H2O -> DUTP + Ammonium  (cytosol)
   Genes: NP_438302.1

47. DUTP diphosphatase, EC 3.6.1.23
   DUTP + H2O -> DUMP + H+ + Diphosphate  (cytosol)
   Genes: NP_439115.1

48. 5'-nucleotidase (dUMP), EC 3.1.3.89
   DUMP + H2O -> Deoxyuridine + Phosphate  (cytosol)
   Genes: NP_438375.1 or NP_438861.1

49. Deoxyuridine kinase (ATP:Deoxyuridine), EC 2.7.1.21
   ATP + Deoxyuridine -> ADP + DUMP + H+  (cytosol)
   Genes: NP_438687.2

50. Thymidylate synthase, EC 2.1.1.45
   DUMP + 5,10-Methylenetetrahydrofolate -> 7,8-Dihydrofolate + DTMP  (cytosol)
   Genes: NP_439065.1

51. DTMP kinase, EC 2.7.4.9
   ATP + DTMP <-> ADP + DTDP  (cytosol)
   Genes: NP_438617.2

52. Nucleoside-diphosphate kinase (ATP:dTDP), EC 2.7.4.6
   ATP + DTDP <-> ADP + DTTP  (cytosol)
   Genes: NP_438513.1 or NP_439037.1

53. Nucleoside triphosphate pyrophosphorylase (dttp), EC 3.6.1.19
   DTTP + H2O -> DTMP + H+ + Diphosphate  (cytosol)
   Genes: NP_438621.1

54. 5'-nucleotidase (dTMP), EC 3.1.3.89
   DTMP + H2O -> Phosphate + Thymidine  (cytosol)
   Genes: NP_438375.1 or NP_438861.1

55. Thymidine kinase (ATP:thymidine), EC 2.7.1.21
   ATP + Thymidine -> ADP + DTMP + H+  (cytosol)
   Genes: NP_438687.2

56. Uridylate kinase (dUMP), EC 2.7.4.9
   ATP + DUMP <-> ADP + DUDP  (cytosol)
   Genes: NP_439223.1

57. Nucleoside-diphosphate kinase (ATP:dUDP), EC 2.7.4.6
   ATP + DUDP <-> ADP + DUTP  (cytosol)
   Genes: NP_438513.1 or NP_439037.1

58. Nucleoside triphosphate pyrophosphorylase (dctp), EC 3.6.1.65
   DCTP + H2O -> DCMP + H+ + Diphosphate  (cytosol)
   Genes: NP_438621.1

59. 5'-nucleotidase (dCMP), EC 3.1.3.89
   DCMP + H2O -> Deoxycytidine + Phosphate  (cytosol)
   Genes: NP_438375.1 or NP_438861.1

60. Deoxycytidine deaminase, EC 3.5.4.5
   Deoxycytidine + H+ + H2O -> Deoxyuridine + Ammonium  (cytosol)
   Genes: NP_439501.1

61. Nucleoside triphosphate pyrophosphorylase (ctp), EC 3.6.1.8
   CTP + H2O -> CMP + H+ + Diphosphate  (cytosol)
   Genes: NP_438621.1

62. Ribonucleoside triphosphate reductase  CTP, EC 1.17.4.2
   CTP + Reduced thioredoxin -> DCTP + H2O + Oxidized thioredoxin  (cytosol)
   Genes: NP_438248.1

63. Ribonucleoside-triphosphate reductase (CTP) (flavodoxin)
   CTP + Flavodoxin (reduced) - obsolete -> DCTP + H2O + Flavodoxin (oxidized) - obsolete  (cytosol)
   Genes: NP_438248.1 and NP_438360.1

64. Ribonucleoside-triphosphate reductase (CTP) (flavodoxin)
   CTP + 2 Flavodoxin reduced + 2 H+ -> DCTP + 2 Flavodoxin semi oxidized + H2O  (cytosol)
   Genes: NP_438248.1 and NP_438360.1

65. GTP amine hydrolysis (spontaneous)
   GTP + H+ + H2O -> Ammonium + XTP  (cytosol)
   Genes: none (spontaneous)

66. Nucleoside triphosphate pyrophosphorylase (xtp), EC 3.6.1.66
   H2O + XTP -> H+ + Diphosphate + Xanthosine 5'-phosphate  (cytosol)
   Genes: NP_438428.1

67. Malonic semialdehyde reductase, EC 1.1.1.298
   H+ + Malonate semialdehyde + NADPH -> 3-Hydroxypropanoate + NADP+  (cytosol)
   Genes: NP_439579.1

68. Nucleoside-diphosphate kinase (ATP:GDP), EC 2.7.4.6
   ATP + GDP <-> ADP + GTP  (cytosol)
   Genes: NP_438513.1 or NP_439037.1

69. Nucleoside-diphosphate kinase (ATP:UDP), EC 2.7.4.6
   ATP + UDP <-> ADP + UTP  (cytosol)
   Genes: NP_438513.1 or NP_439037.1

70. Nucleoside triphosphate pyrophosphorylase (utp), EC 3.6.1.8
   H2O + UTP -> H+ + Diphosphate + UMP  (cytosol)
   Genes: NP_438621.1

71. Ribonucleoside triphosphate reductase  UTP, EC 1.17.4.2
   Reduced thioredoxin + UTP -> DUTP + H2O + Oxidized thioredoxin  (cytosol)
   Genes: NP_438248.1

72. Ribonucleoside-triphosphate reductase (UTP) (flavodoxin)
   UTP + Flavodoxin (reduced) - obsolete -> DUTP + H2O + Flavodoxin (oxidized) - obsolete  (cytosol)
   Genes: NP_438248.1 and NP_438360.1

73. Ribonucleoside-triphosphate reductase (UTP) (flavodoxin)
   2 Flavodoxin reduced + 2 H+ + UTP -> DUTP + 2 Flavodoxin semi oxidized + H2O  (cytosol)
   Genes: NP_438248.1 and NP_438360.1

74. Nicotinate-nucleotide adenylyltransferase, EC 2.7.7.18
   ATP + H+ + Nicotinate D-ribonucleotide <-> Deamino-NAD+ + Diphosphate  (cytosol)

75. 5'-nucleotidase (XMP), EC 3.1.3.5
   H2O + Xanthosine 5'-phosphate -> Phosphate + Xanthosine  (periplasm)
   Genes: NP_438653.1

76. 5'-nucleotidase (IMP), EC 3.1.3.5
   H2O + IMP -> Inosine + Phosphate  (periplasm)
   Genes: NP_438653.1

77. 5'-nucleotidase (dIMP) (periplasm)
   DIMP + H2O -> Deoxyinosine + Phosphate  (periplasm)
   Genes: NP_438653.1

78. 5'-nucleotidase (dUMP), EC 3.1.3.89
   DUMP + H2O -> Deoxyuridine + Phosphate  (periplasm)
   Genes: NP_438653.1

79. 5'-nucleotidase (UMP), EC 3.1.3.5
   H2O + UMP -> Phosphate + Uridine  (periplasm)
   Genes: NP_438653.1

80. 5'-nucleotidase (dCMP), EC 3.1.3.89
   DCMP + H2O -> Deoxycytidine + Phosphate  (periplasm)
   Genes: NP_438653.1

81. 5'-nucleotidase (CMP), EC 3.1.3.91
   CMP + H2O -> Cytidine + Phosphate  (cytosol)
   Genes: NP_438375.1 or NP_438861.1

82. Cytidine deaminase, EC 3.5.4.5
   Cytidine + H+ + H2O -> Ammonium + Uridine  (cytosol)
   Genes: NP_439501.1

83. Cytidine kinase (GTP), EC 2.7.1.48
   Cytidine + GTP -> CMP + GDP + H+  (cytosol)
   Genes: NP_438301.1

84. 5'-nucleotidase (CMP), EC 3.1.3.91
   CMP + H2O -> Cytidine + Phosphate  (periplasm)
   Genes: NP_438653.1

85. 5'-nucleotidase (dTMP), EC 3.1.3.89
   DTMP + H2O -> Phosphate + Thymidine  (periplasm)
   Genes: NP_438653.1

86. 5'-nucleotidase (dAMP), EC 3.1.3.89
   DAMP + H2O -> Deoxyadenosine + Phosphate  (periplasm)
   Genes: NP_438653.1

87. 5'-nucleotidase (AMP), EC 3.1.3.5
   AMP + H2O -> Adenosine + Phosphate  (cytosol)
   Genes: NP_438375.1 or NP_438861.1

88. Adenosine kinase, EC 2.7.1.74
   Adenosine + ATP -> ADP + AMP + H+  (cytosol)
   Genes: NP_438513.1

89. 5'-nucleotidase (AMP), EC 3.1.3.5
   AMP + H2O -> Adenosine + Phosphate  (periplasm)
   Genes: NP_438653.1

90. 5'-nucleotidase (dGMP), EC 3.1.3.89
   DGMP + H2O -> Deoxyguanosine + Phosphate  (periplasm)
   Genes: NP_438653.1

91. 5'-nucleotidase (GMP), EC 3.1.3.5
   GMP + H2O -> Guanosine + Phosphate  (periplasm)
   Genes: NP_438653.1

92. Nucleoside-triphosphatase (GTP), EC 3.6.5.6
   GTP + H2O -> GDP + H+ + Phosphate  (cytosol)
   Genes: NP_439856.1

93. Nucleoside triphosphate pyrophosphorylase (gtp), EC 3.6.1.8
   GTP + H2O -> GMP + H+ + Diphosphate  (cytosol)
   Genes: NP_438621.1 or NP_439070.1

94. Nucleoside triphosphate pyrophosphorylase (atp), EC 3.6.1.8
   ATP + H2O -> AMP + H+ + Diphosphate  (cytosol)
   Genes: NP_438621.1

95. Ribonucleoside-diphosphate reductase (ADP), EC 1.17.4.1
   ADP + Reduced thioredoxin -> DADP + H2O + Oxidized thioredoxin  (cytosol)
   Genes: NP_438257.1 or (NP_439801.2 and NP_439802.1) or (NP_438257.1 and NP_439801.2 and NP_439802.1) or (NP_439317.2 and NP_439801.2 and NP_439802.1)

96. Deoxyadenylate kinase, EC 2.7.4.3
   ATP + DAMP <-> ADP + DADP  (cytosol)
   Genes: NP_438513.1 or NP_439748.1

97. Nucleoside-diphosphate kinase (ATP:dADP), EC 2.7.4.6
   ATP + DADP <-> ADP + DATP  (cytosol)
   Genes: NP_438513.1 or NP_439037.1

98. DATP amine hydrolysis (spontaneous)
   DATP + H+ + H2O -> DITP + Ammonium  (cytosol)
   Genes: none (spontaneous)

99. Nucleoside triphosphate pyrophosphorylase (ditp), EC 3.6.1.66
   DITP + H2O -> DIMP + H+ + Diphosphate  (cytosol)
   Genes: NP_438428.1

100. 5'-nucleotidase (dIMP)
   DIMP + H2O -> Deoxyinosine + Phosphate  (cytosol)
   Genes: NP_438861.1

101. Nucleoside triphosphate pyrophosphorylase (datp), EC 3.6.1.19
   DATP + H2O -> DAMP + H+ + Diphosphate  (cytosol)
   Genes: NP_438482.2 or NP_438621.1

102. 5'-nucleotidase (dAMP), EC 3.1.3.89
   DAMP + H2O -> Deoxyadenosine + Phosphate  (cytosol)
   Genes: NP_438375.1 or NP_438861.1

103. Ribonucleoside-diphosphate reductase (GDP), EC 1.17.4.1
   GDP + Reduced thioredoxin -> DGDP + H2O + Oxidized thioredoxin  (cytosol)
   Genes: NP_438257.1 or (NP_439801.2 and NP_439802.1) or (NP_438257.1 and NP_439801.2 and NP_439802.1) or (NP_439317.2 and NP_439801.2 and NP_439802.1)

104. Deoxyguanylate kinase (dGMP:ATP), EC 2.7.4.8
   ATP + DGMP <-> ADP + DGDP  (cytosol)
   Genes: NP_439887.1

105. Nucleoside-diphosphate kinase (ATP:dGDP), EC 2.7.4.6
   ATP + DGDP <-> ADP + DGTP  (cytosol)
   Genes: NP_438513.1 or NP_439037.1

106. Nucleoside triphosphate pyrophosphorylase (dgtp), EC 3.6.1.19
   DGTP + H2O -> DGMP + H+ + Diphosphate  (cytosol)
   Genes: NP_438621.1 or NP_439070.1

107. 5'-nucleotidase (dGMP), EC 3.1.3.89
   DGMP + H2O -> Deoxyguanosine + Phosphate  (cytosol)
   Genes: NP_438375.1 or NP_438861.1

108. Ribonucleoside-diphosphate reductase (UDP), EC 1.17.4.1
   Reduced thioredoxin + UDP -> DUDP + H2O + Oxidized thioredoxin  (cytosol)
   Genes: NP_438257.1 or (NP_439801.2 and NP_439802.1) or (NP_438257.1 and NP_439801.2 and NP_439802.1) or (NP_439317.2 and NP_439801.2 and NP_439802.1)

109. Ribonucleoside triphosphate reductase  ATP, EC 1.17.4.2
   ATP + Reduced thioredoxin -> DATP + H2O + Oxidized thioredoxin  (cytosol)
   Genes: NP_438248.1

110. Ribonucleoside-triphosphate reductase (ATP) (flavodoxin)
   ATP + Flavodoxin (reduced) - obsolete -> DATP + H2O + Flavodoxin (oxidized) - obsolete  (cytosol)
   Genes: NP_438248.1 and NP_438360.1

111. Ribonucleoside-triphosphate reductase (ATP) (flavodoxin)
   ATP + 2 Flavodoxin reduced + 2 H+ -> DATP + 2 Flavodoxin semi oxidized + H2O  (cytosol)
   Genes: NP_438248.1 and NP_438360.1

112. Ribonucleoside triphosphate reductase  GTP, EC 1.17.4.2
   GTP + Reduced thioredoxin -> DGTP + H2O + Oxidized thioredoxin  (cytosol)
   Genes: NP_438248.1

113. Ribonucleoside-triphosphate reductase (GTP) (flavodoxin)
   GTP + Flavodoxin (reduced) - obsolete -> DGTP + H2O + Flavodoxin (oxidized) - obsolete  (cytosol)
   Genes: NP_438248.1 and NP_438360.1

114. Ribonucleoside-triphosphate reductase (GTP) (flavodoxin)
   2 Flavodoxin reduced + GTP + 2 H+ -> DGTP + 2 Flavodoxin semi oxidized + H2O  (cytosol)
   Genes: NP_438248.1 and NP_438360.1

Subsystem: Nucleotide Salvage Pathway